Plant polysaccharide degradation in Escherichia coli UTI89 (UPEC)
Subsystem of AGORA 1.03 Escherichia coli UTI89 (UPEC), a genome-scale metabolic model of Escherichia coli UTI89 (UPEC). It holds 4 reactions and 1 gene.

reaction | equation | compartment | EC | gene rule | PMID
MANA4: Alpha-galactosidase (EC 3.2.1.22) | H2O + mannotriose (beta-1,4) <=> D-Galactose + Melibiose | cytosol | - | 364106.8.peg.4594 | -
STYSGH: a-galactosidase (stachyose) | H2O + Stachyose <=> D-Galactose + Raffinose | cytosol | - | 364106.8.peg.4594 | -
RAFGH: Raffinose galactohydrolase | H2O + Raffinose => D-Galactose + Sucrose | cytosol | 3.2.1, 3.2.1.22 | 364106.8.peg.4594 | -
GALS3: a-galactosidase (melibiose) | H2O + Melibiose => D-Galactose + D-glucose | cytosol | 3.2.1.22 | 364106.8.peg.4594 | -